Coproplasma_stercorigallinarum_corn_gapFilled_adapted (ParkinsonLab/Chicken_microbiome): erythritol biosynthesis I
Organism: an organism or community that the file does not name
4 reactions and 2 genes.

1. Ethanol:NADP+ oxidoreductase, EC 1.1.1.2
   NADP + Ethanol <=> H+ + NADPH + Acetaldehyde  (cytosol)
   Genes: k141_428_511_1602

2. Glycerol:NADP+ oxidoreductase, EC 1.1.1.2
   NADP + Glycerol <=> H+ + NADPH + D-Glyceraldehyde  (cytosol)
   Genes: k141_428_511_1602 or k141_811_4488_5300

3. indole-3-ethanol:NADP+ oxidoreductase, EC 1.1.1.2
   NADP + Tryptophol <=> H+ + NADPH + Indoleacetaldehyde  (cytosol)
   Genes: k141_428_511_1602

4. 6-Hydroxyhexanoate:NADP+ oxidoreductase, EC 1.1.1.2
   NADP + 6-Hydroxyhexanoate <=> H+ + NADPH + 6-Oxohexanoate  (cytosol)
   Genes: k141_428_511_1602